One subsystem of AGORA 1.03 Haemophilus haemolyticus M19501, a genome-scale metabolic model of Haemophilus haemolyticus M19501: 18 reactions and 18 genes.

reaction | equation | compartment | EC | gene rule | PMID
Methyltransferase | 5 Methyltetrahydropteroyltri L glutamate + S-Adenosyl-L-homocysteine + H+ <-> S-Adenosyl-L-methionine + Tetrahydropteroyltri L glutamate | cytosol | - | g.23309.CDS.800 or g.23309.CDS.1589 | -
S-adenosylhomocysteine nucleosidase reversible | S-Adenosyl-L-homocysteine + H2O <-> Adenine + S-Ribosyl-L-homocysteine | cytosol | 3.2.2.9 | g.23309.CDS.65 and g.23309.CDS.65 | -
S-ribosylhomocysteine cleavage enzyme | S-Ribosyl-L-homocysteine -> 4,5-dihydroxy-2,3-pentanedione + L-homocysteine | cytosol | 4.4.1.21 | g.23309.CDS.1729 | -
Methionine Synthase | 5-Methyltetrahydrofolate + L-homocysteine -> H+ + L-methionine + 5,6,7,8-Tetrahydrofolate | cytosol | 2.1.1.13 | 1028803.3.peg.1755 or 1028803.3.peg.1756 | -
Methionine Adenosyltransferase | ATP + H2O + L-methionine -> S-Adenosyl-L-methionine + phosphate + Diphosphate | cytosol | 2.5.1.6 | g.23309.CDS.188 | -
5 methyltetrahydropteroyltriglutamate homocysteine S methyltransferase | 5 Methyltetrahydropteroyltri L glutamate + L-homocysteine -> L-methionine + Tetrahydropteroyltri L glutamate | cytosol | - | 1028803.3.peg.1127 or 1028803.3.peg.191 | -
homoserine O-trans-acetylase | Acetyl-CoA + L-homoserine <-> O-Acetyl-L-homoserine + CoA | cytosol | 2.3.1.31 | 1028803.3.peg.17 | -
O-Acetyl-L-homoserine succinate-lyase (adding cysteine) | O-Acetyl-L-homoserine + L-cysteine -> acetate + L-cystathionine + H+ | cytosol | 2.5.1.48 | 1028803.3.peg.187 | -
cysteine synthase (Thiosulfate) | O-Acetyl-L-serine + Reduced thioredoxin + thiosulfate(2-) <-> acetate + L-cysteine + H+ + Sulfite + Oxidized thioredoxin | cytosol | - | 1028803.3.peg.718 | -
Cysteine Desulfhydrase | L-cysteine + H2O -> Hydrogen sulfide + Ammonium + pyruvate | cytosol | 4.4.1.1, 4.4.1.28, 4.4.1.8 | g.23309.CDS.882 | -
cysteine synthase | O-Acetyl-L-serine + Hydrogen sulfide -> acetate + L-cysteine + H+ | cytosol | 2.5.1.47, 2.5.1.65 | 1028803.3.peg.718 | -
O-succinylhomoserine lyase reversible | L-cysteine + O-Succinyl-L-homoserine <-> L-cystathionine + H+ + Succinate | cytosol | - | 1028803.3.peg.187 | -
cystathionine b-lyase | L-cystathionine + H2O -> L-homocysteine + Ammonium + pyruvate | cytosol | 4.4.1.8 | 1028803.3.peg.932 | -
O-succinylhomoserine lyase (elimination), reversible | H2O + O-Succinyl-L-homoserine <-> 2-Oxobutanoate + H+ + Ammonium + Succinate | cytosol | 2.5.1.48, 4.2.99.9, 4.3.1 | g.23309.CDS.124 | -
O-succinylhomoserine lyase (H2S), irreversible | Hydrogen sulfide + O-Succinyl-L-homoserine -> H+ + L-homocysteine + Succinate | cytosol | 2.5.1.-, 2.5.1.48 | 1028803.3.peg.187 | -
3-Mercaptopyruvate Sulfurtransferase | hydrogen cyanide + 3-mercaptopyruvate -> H+ + pyruvate + thiocyanate | cytosol | 2.8.1.2 | g.23309.CDS.426 | -
Serine acetyltransferase (EC 2.3.1.30) | Acetyl-CoA + L-serine -> O-Acetyl-L-serine + CoA | cytosol | - | 1028803.3.peg.1814 | -
L-Serine Ammonia-Lyase Ec:4.3.1.17 | L-serine -> Ammonium + pyruvate | cytosol | - | g.23309.CDS.814 | -

Subsystem: Methionine and cysteine metabolism